NAD Metabolism in an organism or community that the file does not name
Subsystem of SRR9275069.asm1 (Gibbons-Lab/2021_microbiome_course_data), a genome-scale metabolic model of an organism or community that the file does not name. It holds 3 reactions and 2 genes.
The model file names no subsystems; reactions are grouped by the subsystem or pathway that their identifiers have in BiGG, VMH, KEGG or MetaCyc, so a group may be only a fragment of its pathway.

1. Deamino-NAD+ nucleotidohydrolase, EC 3.6.1.22, 3.6.1.9
   Deamino-NAD+ + H2O -> AMP + 2 H+ + Nicotinate D-ribonucleotide  (cytosol)
   Genes: k141_30_42
   KEGG R03004; MetaNetX MNXR97624

2. Nicotinate-mononucleotide adenylyltransferase, EC 6.3.5.1
   ATP + Deamino-NAD+ + L-Glutamine + H2O -> AMP + L-Glutamate + H+ + Nicotinamide adenine dinucleotide + Diphosphate  (cytosol)
   Genes: k141_42_11
   Rhea 24384, 24385; KEGG R00257; MetaNetX MNXR97678

3. NMN synthetase, EC 2.4.2.12
   H+ + Nicotinamide + 5-Phospho-alpha-D-ribose 1-diphosphate -> NMN + Diphosphate  (cytosol)
   Rhea 16149, 16150; KEGG R01271; MetaNetX MNXR101911

Genes: k141_30_42, k141_42_11